filtered-Reactions.tbl (DriesClose/Validation-PaRMMoSaHN): valproate beta-oxidation
Organism: an organism or community that the file does not name
19 reactions and 2 genes.

- CoA + 3-Oxoadipyl-CoA => Acetyl-CoA + Succinyl-CoA in the cytosol. Succinyl-CoA:acetyl-CoA C-acyltransferase (EC 2.3.1.9, 2.3.1.16), encoded by MAHDIM_08525 or MAHDIM_10125.
- Acetyl-CoA + Propionyl-CoA <=> CoA + 2-Methylacetoacetyl-CoA in the cytosol. acetyl-CoA:propanoyl-CoA 2-C-acetyltransferase (EC 2.3.1.9, 2.3.1.16), encoded by MAHDIM_08525 or MAHDIM_10125.
- Acetyl-CoA + Butyryl-CoA <=> CoA + 3-Oxohexanoyl-CoA in the cytosol. butanoyl-CoA:acetyl-CoA C-butanoyltransferase (EC 2.3.1.9, 2.3.1.16), encoded by MAHDIM_08525 or MAHDIM_10125.
- Acetyl-CoA + Octanoyl-CoA <=> CoA + 3-Oxodecanoyl-CoA in the cytosol. Octanoyl-CoA:acetyl-CoA C-acyltransferase (EC 2.3.1.9, 2.3.1.16), encoded by MAHDIM_08525 or MAHDIM_10125.
- Acetyl-CoA + Myristoyl-CoA <=> CoA + 3-Oxopalmitoyl-CoA in the cytosol. myristoyl-CoA:acetylCoA C-myristoyltransferase (EC 2.3.1.9, 2.3.1.16), encoded by MAHDIM_08525 or MAHDIM_10125.
- Acetyl-CoA + Decanoyl-CoA <=> CoA + 3-Oxododecanoyl-CoA in the cytosol. Decanoyl-CoA:acetyl-CoA C-acyltransferase (EC 2.3.1.9, 2.3.1.16), encoded by MAHDIM_08525 or MAHDIM_10125.
- Acetyl-CoA + Hexanoyl-CoA <=> CoA + 3-Oxooctanoyl-CoA in the cytosol. Hexanoyl-CoA:acetyl-CoA C-acyltransferase (EC 2.3.1.9, 2.3.1.16), encoded by MAHDIM_08525 or MAHDIM_10125.
- CoA + Benzoyl acetyl-CoA <=> H+ + Acetyl-CoA + Benzoyl-CoA in the cytosol. rxn03796 (EC 2.3.1.9, 2.3.1.16), encoded by MAHDIM_08525 or MAHDIM_10125.
- Acetyl-CoA + Acyl-CoA <=> CoA + 3-Oxoacyl-CoA in the cytosol. Acyl-CoA:acetyl-CoA C-acyltransferase (EC 2.3.1.9, 2.3.1.16), encoded by MAHDIM_08525 or MAHDIM_10125.
- Acetyl-CoA + Lauroyl-CoA <=> CoA + 3-Oxotetradecanoyl-CoA in the cytosol. Lauroyl-CoA:acetyl-CoA C-acyltransferase (EC 2.3.1.9, 2.3.1.16), encoded by MAHDIM_08525 or MAHDIM_10125.
- Acetyl-CoA + OPC6-CoA <=> CoA + 3-Oxo-OPC8-CoA in the cytosol. rxn07681 (EC 2.3.1.9, 2.3.1.16), encoded by MAHDIM_08525 or MAHDIM_10125.
- Acetyl-CoA + OPC4-CoA <=> CoA + 3-Oxo-OPC6-CoA in the cytosol. rxn07685 (EC 2.3.1.9, 2.3.1.16), encoded by MAHDIM_08525 or MAHDIM_10125.
- Acetyl-CoA + (+)-7-Isojasmonic acid CoA <=> CoA + 3-Oxo-OPC4-CoA in the cytosol. rxn07689 (EC 2.3.1.9, 2.3.1.16), encoded by MAHDIM_08525 or MAHDIM_10125.
- Acetyl-CoA + (4Z,7Z,10Z,13Z,16Z,19Z)-Docosahexaenoyl-CoA <=> CoA + (6Z,9Z,12Z,15Z,18Z,21Z)-3-Oxotetracosahexa-6,9,12,15,18,21-enoyl-CoA in the cytosol. rxn07727 (EC 2.3.1.9, 2.3.1.16), encoded by MAHDIM_08525 or MAHDIM_10125.
- Acetyl-CoA + (4Z,7Z,10Z,13Z,16Z)-Docosapentaenoyl-CoA <=> CoA + (6Z,9Z,12Z,15Z,18Z)-3-Oxotetracosapenta-6,9,12,15,18-enoyl-CoA in the cytosol. rxn07743 (EC 2.3.1.9, 2.3.1.16), encoded by MAHDIM_08525 or MAHDIM_10125.
- CoA + 7-Methyl-3-oxo-6-octenoyl-CoA <=> Acetyl-CoA + 5-Methylhex-4-enoyl-CoA in the cytosol. 7-methyl-3-oxo-6-octenoyl-CoA:acetyl-CoA C-acyltransferase (EC 2.3.1.9, 2.3.1.16), encoded by MAHDIM_08525 or MAHDIM_10125.
- CoA + 5-Methyl-3-oxo-4-hexenoyl-CoA <=> H+ + Acetyl-CoA + Dimethylacryloyl-CoA in the cytosol. 3-methylcrotonyl-CoA:acetyl-CoA C-acyltransferase (EC 2.3.1.9, 2.3.1.16), encoded by MAHDIM_08525 or MAHDIM_10125.
- CoA + 3alpha,7alpha-Dihydroxy-5beta-24-oxocholestanoyl-CoA => Propionyl-CoA + Chenodeoxyglycocholoyl-CoA in the cytosol. acetyl-CoA C-acyltransferase, putative / 3-ketoacyl-CoA thiolase, putative (EC 2.3.1.9, 2.3.1.16), encoded by MAHDIM_08525 or MAHDIM_10125.
- CoA + 3-Oxostearoyl-CoA => H+ + Acetyl-CoA + Palmitoyl-CoA in the cytosol. 3-ketoacyl-CoA thiolase (EC 2.3.1.9, 2.3.1.16), encoded by MAHDIM_08525 or MAHDIM_10125.